Fatty acid biosynthesis in an organism or community that the file does not name
Subsystem of Glutamicibacter_sp_S1_bc1_testmultiplegenomes (TheMEMOLab/SalmonMicrobialGenomeAtlas_SMGA), a genome-scale metabolic model of an organism or community that the file does not name. It holds 20 reactions and 15 genes.
The model file names no subsystems; reactions are grouped by the subsystem or pathway that their identifiers have in BiGG, VMH, KEGG or MetaCyc, so a group may be only a fragment of its pathway.

- ATP + Bicarbonate + Acetyl-CoA => H+ + ADP + Phosphate + Malonyl CoA in the cytosol. Acetyl CoA carbon dioxide ligase ADP forming (EC 6.4.1.2), encoded by (Glutamicibacter_sp._S1_bc1__testmultiplegenomes.RAST.CDS.2825 or Glutamicibacter_sp._S1_bc1__testmultiplegenomes.RAST.CDS.3431) or (Glutamicibacter_sp._S1_bc1__testmultiplegenomes.RAST.CDS.2825 or Glutamicibacter_sp._S1_bc1__testmultiplegenomes.RAST.CDS.3431).
- H+ + Malonyl CoA + ACP <=> CoA + Malonyl-[acyl-carrier protein] in the cytosol. Malonyl CoA acyl carrier protein S malonyltransferase (EC 2.3.1.39, 2.3.1.85, 2.3.1.86), encoded by Glutamicibacter_sp._S1_bc1__testmultiplegenomes.RAST.CDS.3665 or Glutamicibacter_sp._S1_bc1__testmultiplegenomes.RAST.CDS.3666.
- Malonyl-[acyl-carrier protein] + Octanoyl-ACP (n-C8:0ACP) => CO2 + 3 Oxodecanoyl acyl carrier protein + ACP in the cytosol. Octanoyl acyl carrier protein malonyl acyl carrier protein C acyltransferase decarboxylating (EC 2.3.1.179, 2.3.1.180, 2.3.1.41), encoded by Glutamicibacter_sp._S1_bc1__testmultiplegenomes.RAST.CDS.3664.
- NADP+ + 3R 3 Hydroxydecanoyl acyl carrier protein <=> H+ + NADPH + 3 Oxodecanoyl acyl carrier protein in the cytosol. 3R 3 Hydroxydecanoyl acyl carrier protein NADP plus oxidoreductase (EC 1.1.1.100, 2.3.1.85, 2.3.1.86), encoded by Glutamicibacter_sp._S1_bc1__testmultiplegenomes.RAST.CDS.3727.
- Acetyl-CoA + ACP <=> CoA + Acetyl-ACP in the cytosol. acetyl CoA acyl carrier protein S acetyltransferase (EC 2.3.1.179, 2.3.1.180, 2.3.1.38), encoded by Glutamicibacter_sp._S1_bc1__testmultiplegenomes.RAST.CDS.3665.
- Malonyl-[acyl-carrier protein] + Acetyl-ACP => CO2 + Acetoacetyl-ACP + ACP in the cytosol. Acyl acyl carrier protein malonyl acyl carrier protein C acyltransferase decarboxylating (EC 2.3.1.179, 2.3.1.180, 2.3.1.41), encoded by Glutamicibacter_sp._S1_bc1__testmultiplegenomes.RAST.CDS.3664.
- H+ + CoA + Palmitoyl-ACP (n-C16:0ACP) <=> Palmitoyl-CoA (n-C16:0CoA) + ACP in the cytosol. Acyl carrier protein acetyltransferase, encoded by Glutamicibacter_sp._S1_bc1__testmultiplegenomes.RAST.CDS.3666.
- NADP+ + 3R 3 Hydroxybutanoyl acyl carrier protein <=> NADPH + Acetoacetyl-ACP in the cytosol. 3R 3 Hydroxybutanoyl acyl carrier protein NADP plus oxidoreductase (EC 1.1.1.100, 2.3.1.85, 2.3.1.86), encoded by Glutamicibacter_sp._S1_bc1__testmultiplegenomes.RAST.CDS.3727.
- Malonyl-[acyl-carrier protein] + Myristoyl-ACP (n-C14:0ACP) => CO2 + 3 Oxohexadecanoyl acp + ACP in the cytosol. Tetradecanoyl acyl carrier protein malonyl acyl carrier protein C acyltransferase decarboxylating (EC 2.3.1.179, 2.3.1.180, 2.3.1.41), encoded by Glutamicibacter_sp._S1_bc1__testmultiplegenomes.RAST.CDS.3664.
- NADP+ + 3R 3 Hydroxypalmitoyl acyl carrier protein <=> NADPH + 3 Oxohexadecanoyl acp in the cytosol. 3R 3 Hydroxypalmitoyl acyl carrier protein NADP plus oxidoreductase (EC 1.1.1.100, 2.3.1.85, 2.3.1.86), encoded by Glutamicibacter_sp._S1_bc1__testmultiplegenomes.RAST.CDS.3727.
- Malonyl-[acyl-carrier protein] + Dodecanoyl-ACP (n-C12:0ACP) => CO2 + 3 Oxotetradecanoyl acyl carrier protein + ACP in the cytosol. dodecanoyl acyl carrier protein malonyl acyl carrier protein C acyltransferase decarboxylating (EC 2.3.1.179, 2.3.1.180, 2.3.1.41), encoded by Glutamicibacter_sp._S1_bc1__testmultiplegenomes.RAST.CDS.3664.
- NADP+ + (R)-3-Hydroxytetradecanoyl-[acyl-carrier protein] <=> NADPH + 3 Oxotetradecanoyl acyl carrier protein in the cytosol. 3R 3 Hydroxytetradecanoyl acyl carrier protein NADP plus oxidoreductase (EC 1.1.1.100, 2.3.1.85, 2.3.1.86), encoded by Glutamicibacter_sp._S1_bc1__testmultiplegenomes.RAST.CDS.3727.
- Malonyl-[acyl-carrier protein] + Butyryl-ACP (n-C4:0ACP) => CO2 + 3 Oxohexanoyl acyl carrier protein + ACP in the cytosol. butyryl acyl carrier protein malonyl acyl carrier protein C acyltransferase decarboxylating (EC 2.3.1.179, 2.3.1.180, 2.3.1.41), encoded by Glutamicibacter_sp._S1_bc1__testmultiplegenomes.RAST.CDS.3664.
- NADP+ + 3 Hydroxyhexanoyl acp <=> NADPH + 3 Oxohexanoyl acyl carrier protein in the cytosol. 3R 3 Hydroxyhexanoyl acyl carrier protein NADP plus oxidoreductase (EC 1.1.1.100, 2.3.1.85, 2.3.1.86), encoded by Glutamicibacter_sp._S1_bc1__testmultiplegenomes.RAST.CDS.3727.
- Malonyl-[acyl-carrier protein] + Decanoyl-ACP (n-C10:0ACP) => CO2 + 3 Oxododecanoyl acyl carrier protein + ACP in the cytosol. Decanoyl acyl carrier protein malonyl acyl carrier protein C acyltransferase decarboxylating (EC 2.3.1.179, 2.3.1.180, 2.3.1.41), encoded by Glutamicibacter_sp._S1_bc1__testmultiplegenomes.RAST.CDS.3664.
- NADP+ + 3 Hydroxydodecanoyl acyl carrier protein <=> NADPH + 3 Oxododecanoyl acyl carrier protein in the cytosol. 3R 3 Hydroxydodecanoyl acyl carrier protein NADP plus oxidoreductase (EC 1.1.1.100, 2.3.1.85, 2.3.1.86), encoded by Glutamicibacter_sp._S1_bc1__testmultiplegenomes.RAST.CDS.3727.
- H+ + Malonyl-[acyl-carrier protein] + Hexanoyl-ACP (n-C6:0ACP) => CO2 + 3 Oxooctanoyl acyl carrier protein + ACP in the cytosol. hexanoyl acyl carrier protein malonyl acyl carrier protein C acyltransferase decarboxylating (EC 2.3.1.179, 2.3.1.180, 2.3.1.41), encoded by Glutamicibacter_sp._S1_bc1__testmultiplegenomes.RAST.CDS.3664.
- NADP+ + 3 Hydroxyoctanoyl acyl carrier protein <=> H+ + NADPH + 3 Oxooctanoyl acyl carrier protein in the cytosol. 3R 3 Hydroxyoctanoyl acyl carrier protein NADP plus oxidoreductase (EC 1.1.1.100, 2.3.1.85, 2.3.1.86), encoded by Glutamicibacter_sp._S1_bc1__testmultiplegenomes.RAST.CDS.3727.
- Acetyl-CoA + Malonyl-[acyl-carrier protein] => CO2 + CoA + Acetoacetyl-ACP in the cytosol. FabH (EC 2.3.1.180), encoded by Glutamicibacter_sp._S1_bc1__testmultiplegenomes.RAST.CDS.1328.
- ATP + CoA + Hexadecanoate (n-C16:0) => H+ + Diphosphate + AMP + Palmitoyl-CoA (n-C16:0CoA) in the cytosol. Palmitate CoA ligase AMP forming (EC 6.2.1.3), encoded by Glutamicibacter_sp._S1_bc1__testmultiplegenomes.RAST.CDS.2438 or Glutamicibacter_sp._S1_bc1__testmultiplegenomes.RAST.CDS.1317 or Glutamicibacter_sp._S1_bc1__testmultiplegenomes.RAST.CDS.661 or Glutamicibacter_sp._S1_bc1__testmultiplegenomes.RAST.CDS.3294 or Glutamicibacter_sp._S1_bc1__testmultiplegenomes.RAST.CDS.2394 or Glutamicibacter_sp._S1_bc1__testmultiplegenomes.RAST.CDS.1823 or Glutamicibacter_sp._S1_bc1__testmultiplegenomes.RAST.CDS.2762 or Glutamicibacter_sp._S1_bc1__testmultiplegenomes.RAST.CDS.1393.

Genes: Glutamicibacter_sp._S1_bc1__testmultiplegenomes.RAST.CDS.2825, Glutamicibacter_sp._S1_bc1__testmultiplegenomes.RAST.CDS.3431, Glutamicibacter_sp._S1_bc1__testmultiplegenomes.RAST.CDS.2438, Glutamicibacter_sp._S1_bc1__testmultiplegenomes.RAST.CDS.1317, Glutamicibacter_sp._S1_bc1__testmultiplegenomes.RAST.CDS.661, Glutamicibacter_sp._S1_bc1__testmultiplegenomes.RAST.CDS.3294, Glutamicibacter_sp._S1_bc1__testmultiplegenomes.RAST.CDS.2394, Glutamicibacter_sp._S1_bc1__testmultiplegenomes.RAST.CDS.1823, Glutamicibacter_sp._S1_bc1__testmultiplegenomes.RAST.CDS.2762, Glutamicibacter_sp._S1_bc1__testmultiplegenomes.RAST.CDS.1393, Glutamicibacter_sp._S1_bc1__testmultiplegenomes.RAST.CDS.3727, Glutamicibacter_sp._S1_bc1__testmultiplegenomes.RAST.CDS.3664, Glutamicibacter_sp._S1_bc1__testmultiplegenomes.RAST.CDS.3665, Glutamicibacter_sp._S1_bc1__testmultiplegenomes.RAST.CDS.3666, Glutamicibacter_sp._S1_bc1__testmultiplegenomes.RAST.CDS.1328